One subsystem of Path2Models BMID000000140322, a genome-scale metabolic model of Salmonella enteritidis PT4 (strain P125109): 14 reactions and 16 genes.
The model assigns no subsystems; reactions are grouped by the KEGG pathway of their KEGG reaction, so a group may be only a fragment of its pathway. Arrows are two-way because the pipeline did not curate directions.

reaction | equation | compartment | EC | gene rule | PMID
L-cysteine:[ThiI] sulfurtransferase | L-cysteine zwitterion + [Enzyme]-cysteine <-> L-alanine zwitterion + [Enzyme]-S-sulfanylcysteine | intracellular | 2.8.1.7 | SEN1672 or SEN2523 | -
R07461 | [Enzyme]-S-sulfanylcysteine + C15813 <-> C15814 | intracellular | - | SEN0407 | -
ATP:4-methyl-5-(2-hydroxyethyl)-thiazole 2-phosphotransferase | H(+) + ADP + 4-methyl-5-(2-phosphonatooxyethyl)thiazole(2-) <-> ATP + 5-(2-hydroxyethyl)-4-methylthiazole | intracellular | 2.7.1.50 | SEN2143 or MetaCyc_GH9O_874_MONOMER | -
ATP:4-amino-2-methyl-5-phosphomethylpyrimidine phosphotransferase | 2-Methyl-4-amino-5-hydroxymethylpyrimidine diphosphate + ADP <-> ATP + 4-amino-2-methyl-5-phosphonatomethylpyrimidine(2-) | intracellular | 2.7.4.7 | SEN2142 or MetaCyc_GH9O_875_MONOMER | -
ATP:4-amino-5-hydroxymethyl-2-methylpyrimidine 5-phosphotransferase | H(+) + ADP + 4-amino-2-methyl-5-phosphonatomethylpyrimidine(2-) <-> ATP + 4-amino-5-hydroxymethyl-2-methylpyrimidine | intracellular | 2.7.1.49 | SEN2142 or MetaCyc_GH9O_875_MONOMER | -
R03472 | 4-amino-5-hydroxymethyl-2-methylpyrimidine <-> 5-amino-1-(5-phosphonato-D-ribosyl)imidazol-3-ium | intracellular | - | SEN3950 | -
2-methyl-4-amino-5-hydroxymethylpyrimidine-diphosphate:4-methyl-5-(2-phosphoethyl)-thiazole 2-methyl-4-aminopyridine-5-methenyltransferase | H(+) + 2-Methyl-4-amino-5-hydroxymethylpyrimidine diphosphate + 4-methyl-5-(2-phosphonatooxyethyl)thiazole(2-) <-> diphosphate(3-) + thiamine(1+) monophosphate(2-) | intracellular | 2.5.1.3 | SEN3949 or MetaCyc_GH9O_5142_MONOMER | -
ATP:[ThiS] adenylyltransferase | diphosphate(3-) + C15813 <-> C15810 + ATP | intracellular | 2.7.7.73 | SEN3948 | -
ATP:thiamin-phosphate phosphotransferase | ATP + thiamine(1+) monophosphate(2-) <-> ADP + Thiamine diphosphate | intracellular | 2.7.4.16 | SEN0401 or MetaCyc_GH9O_3157_MONOMER | -
Thiamin diphosphate phosphohydrolase | H2O + Thiamine diphosphate <-> H(+) + thiamine(1+) monophosphate(2-) + phosphate | intracellular | 3.6.1.15 | SEN0401 | -
ATP:thiamine phosphotransferase | H(+) + thiamine(1+) monophosphate(2-) + ADP <-> ATP + Thiamine | intracellular | 2.7.1.89 | SEN1841 | -
thiamin monophosphate phosphohydrolase | H2O + thiamine(1+) monophosphate(2-) <-> phosphate + Thiamine | intracellular | 3.1.3.- | SEN1841 | -
1-Deoxy-D-xylulose-5-phosphate pyruvate-lyase (carboxylating) | H(+) + pyruvate + D-glyceraldehyde 3-phosphate <-> CO(2) + 1-deoxy-D-xylulose 5-phosphate(2-) | intracellular | 2.2.1.7 | SEN0404 or MetaCyc_GH9O_3154_MONOMER | -
2-(2-carboxy-4-methylthiazol-5-yl)ethyl phosphate isomerase | 2-(2-carboxy-4-methylthiazol-5-yl)ethyl phosphate <-> (R,Z)- 2-(2-carboxy-4-methylthiazol-5(2H)-ylidene)ethyl phosphate | intracellular | 5.3.99.10 | - | -

Genes: SEN0401, MetaCyc_GH9O_3157_MONOMER, SEN1841, SEN0407, SEN1672, SEN2523, SEN3948, SEN3950, SEN2143, MetaCyc_GH9O_874_MONOMER, SEN2142, MetaCyc_GH9O_875_MONOMER, SEN3949, MetaCyc_GH9O_5142_MONOMER, SEN0404, MetaCyc_GH9O_3154_MONOMER

Subsystem: Thiamine metabolism